One subsystem of AGORA2 Staphylococcus aureus subsp aureus 120, a genome-scale metabolic model of Staphylococcus aureus subsp aureus 120, version 2.01: 11 reactions and 10 genes.

- apoprotein + Coenzyme A → acyl carrier protein + proton + adenosine 3,5-bismonophosphate(4-) in the cytosol. acyl-carrier protein synthase (EC 2.7.8.7), encoded by B703_RS0113500.
- 3-methyl-2-oxobutanoate + Water + 5,10-Methylenetetrahydrofolate → 2-Dehydropantoate + 5,6,7,8-Tetrahydrofolate in the cytosol. 3-methyl-2-oxobutanoate hydroxymethyltransferase (EC 2.1.2.11), encoded by 1221451.3.2316.peg.
- 2-Dehydropantoate + proton + Nicotinamide adenine dinucleotide phosphate - reduced → Nicotinamide adenine dinucleotide phosphate + (R)-Pantoate in the cytosol. 2-dehydropantoate 2-reductase (EC 1.1.1.169), encoded by 1221451.3.2045.peg or 1221451.3.2315.peg.
- beta-alanine + ATP + (R)-Pantoate → AMP + proton + (R)-Pantothenate + Diphosphate in the cytosol. pantothenate synthase (EC 6.3.2.1), encoded by 1221451.3.2317.peg.
- ATP + (R)-Pantothenate → D-4-Phosphopantothenate + ADP + proton in the cytosol. Pantothenate Kinase (EC 2.7.1.33), encoded by 1221451.3.2526_8.peg.
- D-4-Phosphopantothenate + ATP + L-cysteine → N-((R)-4-Phosphopantothenoyl)-L-cysteine + AMP + proton + Diphosphate in the cytosol. Phosphopantothenate-Cysteine Ligase (EC 6.3.2.-, 6.3.2.5), encoded by B703_RS0100400.
- N-((R)-4-Phosphopantothenoyl)-L-cysteine + proton → Carbon dioxide + Pantetheine 4-phosphate in the cytosol. Phosphopantothenoylcysteine Decarboxylase (EC 4.1.1.36), encoded by 1221451.3.77.peg.
- ATP + proton + Pantetheine 4-phosphate → Dephospho-CoA + Diphosphate in the cytosol. Phosphopantetheine Adenylyltransferase (Ec 2.7.7.3), encoded by 1221451.3.869_15.peg.
- ATP + Dephospho-CoA → ADP + Coenzyme A + proton in the cytosol. Dephospho Coenzyme A Kinase (EC 2.7.1.24), encoded by 1221451.3.354_12.peg.
- ATP + pantetheine ⇌ ADP + proton + Pantetheine 4-phosphate in the cytosol. ATP:Pantothenate 4-Phosphotransferase (EC 2.7.1.33), encoded by 1221451.3.2526_8.peg.
- D-4-Phosphopantothenate + CTP + L-cysteine → N-((R)-4-Phosphopantothenoyl)-L-cysteine + CMP + proton + Diphosphate in the cytosol. (R)-4-Phosphopantothenate:L-Cysteine Ligase Ec:6.3.2.5, encoded by 1221451.3.77.peg.

Genes: B703_RS0113500, 1221451.3.354_12.peg, 1221451.3.2045.peg, 1221451.3.2315.peg, 1221451.3.2316.peg, 1221451.3.2317.peg, 1221451.3.2526_8.peg, 1221451.3.77.peg, B703_RS0100400, 1221451.3.869_15.peg

Subsystem: CoA synthesis